One subsystem of AGORA2 Campylobacter coli LMG 23341, a genome-scale metabolic model of Campylobacter coli LMG 23341, version 2.01: 3 reactions and 3 genes.

1. 2-Isopentenyl-diphosphate:ATP delta2-isopentenyltransferase
   ATP + Dimethylallyl diphosphate + H+ <=> Isopentenyladenosine-5-triphosphate + Diphosphate  (cytosol)
   Genes: WP_002825188.1 or CCO77_RS05800

2. O-Acetyl-L-serine acetate-lyase (adding N6-substituted adenine)
   O-Acetyl-L-serine + trans-Zeatin <=> Acetate + H+ + Lupinate  (cytosol)
   Genes: WP_002781555.1

3. 2-Isopentenyl-diphosphate:ADP delta2-isopentenyltransferase
   ADP + Dimethylallyl diphosphate + H+ <=> Isopnetenyladenosine-5-diphosphate + Diphosphate  (cytosol)
   Genes: WP_002825188.1 or CCO77_RS05800

Genes: WP_002825188.1, CCO77_RS05800, WP_002781555.1

Subsystem: Zeatin biosynthesis